Thiamine metabolism - Halomonas sp. MS1
KEGG pathway hams00730
Organism: Halomonas sp. MS1 (Prokaryotes > Bacteria > other Gammaproteobacteria > Halomonas)
The steps and any description are KEGG's general ones. This genome's genes are matched to them by orthology.
Only part of this genome's gene assignments is listed here.
Class: Metabolism > Metabolism of cofactors and vitamins

Thiamine salvage pathway, HMP/HET => TMP (module M00899, complete in this genome):
1) 5-(2-Hydroxyethyl)-4-methylthiazole => 4-Methyl-5-(2-phosphooxyethyl)thiazole. ATP + 5-(2-Hydroxyethyl)-4-methylthiazole <=> ADP + 4-Methyl-5-(2-phosphooxyethyl)thiazole (R04448, EC 2.7.1.50). Catalysed by hydroxyethylthiazole kinase: thiM (NF683_08225).
2) New starting compound: 4-Amino-5-hydroxymethyl-2-methylpyrimidine => 4-Amino-2-methyl-5-(phosphooxymethyl)pyrimidine. Reaction R03471.
3) 4-Amino-2-methyl-5-(phosphooxymethyl)pyrimidine => 4-Amino-5-hydroxymethyl-2-methylpyrimidine diphosphate. Reaction R04509.
4) 4-Amino-5-hydroxymethyl-2-methylpyrimidine diphosphate + 4-Methyl-5-(2-phosphooxyethyl)thiazole => Thiamin monophosphate. 4-Amino-5-hydroxymethyl-2-methylpyrimidine diphosphate + 4-Methyl-5-(2-phosphooxyethyl)thiazole <=> Diphosphate + Thiamin monophosphate (R03223, EC 2.5.1.3). Catalysed by thiamine-phosphate pyrophosphorylase: thiE (NF683_08220).

Thiamine biosynthesis, prokaryotes, AIR (+ DXP/glycine) => TMP/TPP (module M00895, partly present):
1) Sulfur-carrier protein => Adenylyl-[sulfur-carrier protein]. Reaction R07459.
2) Adenylyl-[sulfur-carrier protein] => Thiocarboxy-[sulfur-carrier protein]. Reaction R07461.
3) New starting compound: Glycine => Iminoglycine. Glycine + Oxygen <=> Iminoglycine + Hydrogen peroxide (R07463, EC 1.4.3.19). Catalysed by glycine oxidase: thiO (NF683_03525).
4) 1-Deoxy-D-xylulose 5-phosphate + Iminoglycine + Thiocarboxy-[sulfur-carrier protein] => 2-[(2R,5Z)-2-Carboxy-4-methylthiazol-5(2H)-ylidene]ethyl phosphate. 1-Deoxy-D-xylulose 5-phosphate + Iminoglycine + Thiocarboxy-[sulfur-carrier protein] <=> 2-[(2R,5Z)-2-Carboxy-4-methylthiazol-5(2H)-ylidene]ethyl phosphate + Sulfur-carrier protein + 2 H2O (R10247, EC 2.8.1.10). Catalysed by thiazole synthase: NF683_06350.
5) 2-[(2R,5Z)-2-Carboxy-4-methylthiazol-5(2H)-ylidene]ethyl phosphate => 2-(2-Carboxy-4-methylthiazol-5-yl)ethyl phosphate. Reaction R09977.
6) New starting compound: Aminoimidazole ribotide => 4-Amino-2-methyl-5-(phosphooxymethyl)pyrimidine. Aminoimidazole ribotide + S-Adenosyl-L-methionine <=> 4-Amino-2-methyl-5-(phosphooxymethyl)pyrimidine + 5'-Deoxyadenosine + L-Methionine + Formate + CO (R03472, EC 4.1.99.17). Catalysed by phosphomethylpyrimidine synthase: thiC (NF683_12170).
7) 4-Amino-2-methyl-5-(phosphooxymethyl)pyrimidine => 4-Amino-5-hydroxymethyl-2-methylpyrimidine diphosphate. Reaction R04509.
8) 4-Amino-5-hydroxymethyl-2-methylpyrimidine diphosphate + 2-(2-Carboxy-4-methylthiazol-5-yl)ethyl phosphate => Thiamin monophosphate. 4-Amino-5-hydroxymethyl-2-methylpyrimidine diphosphate + 2-(2-Carboxy-4-methylthiazol-5-yl)ethyl phosphate <=> Thiamin monophosphate + Diphosphate + CO2 (R10712, EC 2.5.1.3). Catalysed by thiamine-phosphate pyrophosphorylase: thiE.
9) Thiamin monophosphate => Thiamin diphosphate. ATP + Thiamin monophosphate <=> ADP + Thiamin diphosphate (R00617, EC 2.7.4.16). Catalysed by thiamine-monophosphate kinase: thiL (NF683_20990).

Further reactions:
- Thiamin monophosphate => Thiamine. Thiamin monophosphate + H2O <=> Thiamine + Orthophosphate (R02135, EC 3.1.3.100). Catalysed by ribosome biogenesis GTPase / thiamine phosphate phosphatase: rsgA (NF683_19875).
- Thiamin diphosphate => Thiamin monophosphate. Thiamin diphosphate + H2O <=> Thiamin monophosphate + Orthophosphate (R00615, EC 3.6.1.-). Catalysed by ribosome biogenesis GTPase / thiamine phosphate phosphatase: rsgA.
- Thiamin diphosphate => Thiamin triphosphate. Thiamin diphosphate + ADP <=> Thiamin triphosphate + AMP (R11319, EC 2.7.4.3). Catalysed by adenylate kinase: adk (NF683_02795).
- D-Glyceraldehyde 3-phosphate + Pyruvate => 1-Deoxy-D-xylulose 5-phosphate. Pyruvate + D-Glyceraldehyde 3-phosphate <=> 1-Deoxy-D-xylulose 5-phosphate + CO2 (R05636, EC 2.2.1.7). Catalysed by 1-deoxy-D-xylulose-5-phosphate synthase: dxs (NF683_06060).

Modules complete in this genome:
- Thiamine salvage pathway, HMP/HET => TMP (M00899)
